One subsystem of SRR9222355.asm1 (Gibbons-Lab/2021_microbiome_course_data), a genome-scale metabolic model of an organism or community that the file does not name: 13 reactions and 14 genes.
The model file names no subsystems; reactions are grouped by the subsystem or pathway that their identifiers have in BiGG, VMH, KEGG or MetaCyc, so a group may be only a fragment of its pathway.

1. 6PHBG_2
   Cellobiose 6 phosphate C12H21O14P + H2O → D-Glucose 6-phosphate + D-Glucose + 2 H+  (cytosol)
   Genes: k79_117_28 or k79_50_105 or k79_6_72

2. Maltose 6  phosphate glucosidase, EC 3.2.1.122
   H2O + Maltose 6'-phosphate ⇌ D-Glucose 6-phosphate + D-Glucose  (cytosol)
   Genes: k79_117_28 or k79_50_105
   Rhea 20421, 20422; KEGG R00838, R06115; MetaNetX MNXR101336

3. Beta-glucosidase, EC 3.2.1.21, 3.2.1.74
   Cellobiose + H2O ⇌ 2 D-Glucose  (cytosol)
   Genes: k79_23_146 or k79_6_72
   KEGG R00306, R06104; MetaNetX MNXR96241

4. Beta-glucoside kinase
   ATP + Cellobiose + H2O → ADP + D-Glucose 6-phosphate + D-Glucose + H+  (cytosol)
   Genes: k79_6_12
   MetaNetX MNXR96243

5. FFSD_2
   H2O + Sucrose 6-phosphate → Beta-D-fructose + D-Glucose 6-phosphate  (cytosol)
   Genes: k79_23_110

6. Glycogen synthase  ADPGlc   4 units
   4 ADPglucose → 4 ADP + Glycogen 4 units linear glucan + 4 H+  (cytosol)
   Genes: k79_85_99

7. 1 4 alpha glucan branching enzyme  glyg4n   bglyg4n
   Glycogen 4 units linear glucan → Branching glycogen 4 units  (cytosol)
   Genes: k79_57_20

8. Glycogen debranching enzyme  bglyg4n   glyg4n
   Branching glycogen 4 units → Glycogen 4 units linear glucan  (cytosol)
   Genes: k79_120_66

9. Isoamylase
   Branching glycogen 4 units + H2O → Maltotetraose  (cytosol)
   Genes: k79_120_66

10. RXN-12960
   ATP + Maltose ⇌ ADP + H+ + Alpha-maltose 1-phosphate  (cytosol)
   Genes: k79_51_1

11. Maltosyltransferase  4 units specific
   2 Alpha-maltose 1-phosphate → Glycogen 4 units linear glucan + 2 Phosphate  (cytosol)
   Genes: k79_24_16

12. Alpha glucosidase, EC 3.2.1.20
   H2O + Maltose → 2 D-Glucose  (cytosol)
   Genes: k79_22_63 or k79_69_27
   KEGG R00028; MetaNetX MNXR101350

13. MNXR86162
   Maltose + Phosphate → H2O + Maltose 6'-phosphate  (cytosol)
   Genes: k79_61_27

Genes: k79_117_28, k79_50_105, k79_6_72, k79_23_146, k79_6_12, k79_23_110, k79_57_20, k79_85_99, k79_120_66, k79_51_1, k79_22_63, k79_69_27, k79_24_16, k79_61_27

Subsystem: Starch and sucrose metabolism